SRR9220598.asm1 (Gibbons-Lab/2021_microbiome_course_data): Aromatic Acid Breakdown
Organism: an organism or community that the file does not name
5 reactions and 10 genes.
The model file names no subsystems; reactions are grouped by the subsystem or pathway that their identifiers have in BiGG, VMH, KEGG or MetaCyc, so a group may be only a fragment of its pathway.

1. HPA permease (3HOXPACt2pp)
   3 Hydroxyphenylacetic acid C8H8O3 [periplasm] + H+ [periplasm] -> 3 Hydroxyphenylacetic acid C8H8O3 [cytosol] + H+ [cytosol]
   Genes: k141_41_27

2. HPA monooxygenase (3HPAOX), EC 1.14.13.3, 1.14.14.9
   3 Hydroxyphenylacetic acid C8H8O3 + H+ + NADH + O2 -> 3-4-Dihydroxyphenylacetate + H2O + NAD+  (cytosol)
   Genes: k141_41_24 and k141_41_25

3. Aldehyde dehydrogenase  4 hydroxyphenylacetaldehyde  NAD (4HALDD), EC 1.2.1.53
   4-Hydroxyphenylacetaldehyde + H2O + NAD+ <-> 4-Hydroxyphenylacetate + 2 H+ + NADH  (cytosol)
   Genes: k141_106_42 or k141_139_49

4. OPET decarboxylase (OPETDC)
   5-Carboxy-2-oxohept-3-enedioate + H+ -> 2-Hydroxyhepta-2-4-dienedioate + CO2  (cytosol)
   Genes: k141_41_33

5. Phenylacetic acid transport via outer membrane porin (PACt1)
   Phenylacetic acid [extracellular space] <-> Phenylacetic acid [periplasm]
   Genes: k141_161_166 or k141_67_95 or k141_78_201 or k141_79_22

Genes: k141_41_27, k141_41_24, k141_41_25, k141_106_42, k141_139_49, k141_41_33, k141_161_166, k141_67_95, k141_78_201, k141_79_22